A KEGG organism pathway
Organism: Mycobacterium sp. VKM Ac-1817D (Prokaryotes > Bacteria > Actinomycetota > Mycobacterium)
Genes are placed on KEGG's reference pathway by orthology. The organism may not use every step.

Genes:
- G155_09805: ATP-dependent DNA helicase [K03657; EC 5.6.2.4]
- G155_24560: ATP-dependent DNA helicase PcrA [K03657; EC 5.6.2.4]
- G155_22690: exodeoxyribonuclease VII large subunit [K03601; EC 3.1.11.6]
- G155_22695: exodeoxyribonuclease VII small subunit [K03602; EC 3.1.11.6]
- G155_19875: single-stranded DNA-binding protein [K03111]
- G155_29950: single-stranded DNA-binding protein [K03111]
- G155_14470: DNA polymerase III subunit alpha [K02337; EC 2.7.7.7]
- G155_00010: DNA polymerase III subunit beta [K02338; EC 2.7.7.7]
- G155_28060: DNA polymerase III subunit gamma/tau [K02343; EC 2.7.7.7]
- G155_19480: hypothetical protein [K02340; EC 2.7.7.7]
- G155_27175: DNA polymerase III subunit delta' [K02341; EC 2.7.7.7]
- G155_18190: hypothetical protein [K02342; EC 2.7.7.7]
- G155_27940: DNA polymerase III subunit epsilon [K02342; EC 2.7.7.7]
- G155_11310: NAD-dependent DNA ligase LigA [K01972; EC 6.5.1.2]

This pathway is Mismatch repair - Mycobacterium sp. VKM Ac-1817D.
KEGG pathway myv03430
Class: Genetic Information Processing > Replication and repair

DNA mismatch repair (MMR) is a highly conserved biological pathway that plays a key role in maintaining genomic stability. MMR corrects DNA mismatches generated during DNA replication, thereby preventing mutations from becoming permanent in dividing cells. MMR also suppresses homologous recombination and was recently shown to play a role in DNA damage signaling. Defects in MMR are associated with genome-wide instability, predisposition to certain types of cancer including HNPCC, resistance to certain chemotherapeutic agents, and abnormalities in meiosis and sterility in mammalian systems. The Escherichia coli MMR pathway has been extensively studied and is well characterized. In E. coli, the mismatch-activated MutS-MutL-ATP complex licenses MutH to incise the nearest unmethylated GATC sequence. UvrD and an exonuclease generate a gap. This gap is filled by pol III and DNA ligase. The GATC sites are then methylated by Dam. Several human MMR proteins have been identified based on their homology to E. coli MMR proteins. These include human homologs of MutS and MutL. Although E. coli MutS and MutL proteins are homodimers, human MutS and MutL homologs are heterodimers. The role of hemimethylated dGATC sites as a signal for strand discrimination is not conserved from E. coli to human. Human MMR is presumed to be nick-directed in vivo, and is thought to discriminate daughter and template strands using a strand-specific nick.
